Pyrimidine metabolism in Lactobacillus crispatus
Subsystem of Lactobacillus crispatus strain UMNLC16 (Tjmoutinho/Lactobacillus), a genome-scale metabolic model of Lactobacillus crispatus. It holds 36 reactions and 34 genes.
The model file names no subsystems; reactions are grouped by the subsystem or pathway that their identifiers have in BiGG, VMH, KEGG or MetaCyc, so a group may be only a fragment of its pathway.

1. ATP:CMP phosphotransferase (rxn00364_c), EC 2.7.4.14, 2.7.4.25
   ATP + CMP + H+ ⇌ ADP + CDP  (cytosol)
   Genes: 47770__SBML_DOTQSBML_DOT__peg_._1702

2. 2'-Deoxycytidine diphosphate:oxidized-thioredoxin 2'-oxidoreductase (rxn06076_c), EC 1.17.4.1
   CDP + trdrd → H2O + dCDP + trdox  (cytosol)
   Genes: 47770__SBML_DOTQSBML_DOT__peg_._1367 and 47770__SBML_DOTQSBML_DOT__peg_._1368

3. ATP:dCMP phosphotransferase (rxn01219_c), EC 2.7.4.14, 2.7.4.25
   ATP + H+ + dCMP ⇌ ADP + dCDP  (cytosol)
   Genes: 47770__SBML_DOTQSBML_DOT__peg_._1702

4. NADPH:oxidized-thioredoxin oxidoreductase (rxn05289_c), EC 1.6.4.5, 1.8.1.9
   NADPH + H+ + trdox ⇌ NADP + trdrd  (cytosol)
   Genes: 47770__SBML_DOTQSBML_DOT__peg_._1 or 47770__SBML_DOTQSBML_DOT__peg_._1498

5. 2'-Deoxyuridine 5'-triphosphate:oxydized-thioredoxin 2'-oxidoreductase (rxn05235_c), EC 1.17.4.2
   CTP + trdrd → H2O + dCTP + trdox  (cytosol)
   Genes: 47770__SBML_DOTQSBML_DOT__peg_._664

6. 2'-Deoxyuridine 5'-triphosphate:oxydized-thioredoxin 2'-oxidoreductase (rxn05236_c), EC 1.17.4.2
   UTP + trdrd → H2O + dUTP + trdox  (cytosol)
   Genes: 47770__SBML_DOTQSBML_DOT__peg_._664

7. dUTP nucleotidohydrolase (rxn01519_c), EC 3.6.1.19, 3.6.1.23
   H2O + dUTP → PPi + 2 H+ + dUMP  (cytosol)
   Genes: 47770__SBML_DOTQSBML_DOT__peg_._89 or 47770__SBML_DOTQSBML_DOT__peg_._1092

8. ATP:deoxyuridine 5'-phosphotransferase (rxn01518_c), EC 2.7.1.21
   ATP + Deoxyuridine ⇌ ADP + H+ + dUMP  (cytosol)
   Genes: 47770__SBML_DOTQSBML_DOT__peg_._555

9. ATP:dUMP phosphotransferase (rxn01517_c), EC 2.7.4.4, 2.7.4.9
   ATP + H+ + dUMP ⇌ ADP + dUDP  (cytosol)
   Genes: 47770__SBML_DOTQSBML_DOT__peg_._1003

10. 5,10-Methylenetetrahydrofolate:dUMP C-methyltransferase (rxn01520_c), EC 2.1.1.45
   5-10-Methylenetetrahydrofolate + dUMP → dTMP + Dihydrofolate  (cytosol)
   Genes: 47770__SBML_DOTQSBML_DOT__peg_._383

11. ATP:thymidine 5'-phosphotransferase (rxn01143_c), EC 2.7.1.21
   ATP + Thymidine ⇌ ADP + H+ + dTMP  (cytosol)
   Genes: 47770__SBML_DOTQSBML_DOT__peg_._555

12. ATP:dTMP phosphotransferase (rxn01513_c), EC 2.7.4.12, 2.7.4.13, 2.7.4.9
   ATP + H+ + dTMP ⇌ ADP + dTDP  (cytosol)
   Genes: 47770__SBML_DOTQSBML_DOT__peg_._54

13. 2'-Deoxyuridine 5'-diphosphate:oxidized-thioredoxin 2'-oxidoreductase (rxn06075_c), EC 1.17.4.1
   UDP + trdrd → H2O + dUDP + trdox  (cytosol)
   Genes: 47770__SBML_DOTQSBML_DOT__peg_._1367 and 47770__SBML_DOTQSBML_DOT__peg_._1368

14. dCMP aminohydrolase (rxn01217_c), EC 3.5.4.12
   H2O + H+ + dCMP → NH3 + dUMP  (cytosol)
   Genes: 47770__SBML_DOTQSBML_DOT__peg_._1298

15. Orotidine-5'-phosphate:diphosphate phospho-alpha-D-ribosyl-transferase (rxn01362_c), EC 2.4.2.10
   PRPP + Orotate → PPi + H+ + Orotidylic acid  (cytosol)
   Genes: 47770__SBML_DOTQSBML_DOT__peg_._961

16. orotidine-5'-phosphate carboxy-lyase (UMP-forming) (rxn00710_c), EC 4.1.1.23
   H+ + Orotidylic acid → CO2 + UMP  (cytosol)
   Genes: 47770__SBML_DOTQSBML_DOT__peg_._962

17. GTP:uridine 5'-phosphotransferase (rxn00713_c), EC 2.7.1.48
   GTP + Uridine ⇌ GDP + H+ + UMP  (cytosol)
   Genes: 47770__SBML_DOTQSBML_DOT__peg_._830

18. ATP:UMP phosphotransferase (rxn00119_c), EC 2.7.4.14, 2.7.4.22, 2.7.4.4
   ATP + H+ + UMP ⇌ ADP + UDP  (cytosol)
   Genes: 47770__SBML_DOTQSBML_DOT__peg_._115 or 47770__SBML_DOTQSBML_DOT__peg_._1003

19. ATP:uridine 5'-phosphotransferase (rxn00709_c), EC 2.7.1.48
   ATP + Uridine ⇌ ADP + H+ + UMP  (cytosol)
   Genes: 47770__SBML_DOTQSBML_DOT__peg_._830

20. ITP:uridine 5'-phosphotransferase (rxn00715_c), EC 2.7.1.48
   ITP + Uridine ⇌ H+ + IDP + UMP  (cytosol)
   Genes: 47770__SBML_DOTQSBML_DOT__peg_._830

21. ITP:cytidine 5'-phosphotransferase (rxn00707_c), EC 2.7.1.48
   ITP + Cytidine ⇌ CMP + H+ + IDP  (cytosol)
   Genes: 47770__SBML_DOTQSBML_DOT__peg_._1702

22. (S)-Dihydroorotate amidohydrolase (rxn01465_c), EC 3.5.2.3
   H2O + S-Dihydroorotate ⇌ H+ + N-Carbamoyl-L-aspartate  (cytosol)
   Genes: 47770__SBML_DOTQSBML_DOT__peg_._966

23. GTP:cytidine 5'-phosphotransferase (rxn00369_c), EC 2.7.1.-, 2.7.1.48
   GTP + Cytidine ⇌ GDP + CMP + H+  (cytosol)
   Genes: 47770__SBML_DOTQSBML_DOT__peg_._830

24. 2',3'-Cyclic CMP 3'-nucleotidohydrolase (rxn02762_c), EC 3.1.4.16
   H2O + 2',3'-Cyclic CMP → H+ + 3'-CMP  (cytosol)
   Genes: 47770__SBML_DOTQSBML_DOT__peg_._1715

25. 2',3'-Cyclic UMP 3'-nucleotidohydrolase (rxn02522_c), EC 3.1.4.16
   H2O + 2',3'-Cyclic UMP → H+ + 3'-UMP  (cytosol)
   Genes: 47770__SBML_DOTQSBML_DOT__peg_._1715

26. UTP:L-glutamine amido-ligase (ADP-forming) (rxn00412_c), EC 6.3.4.2
   H2O + ATP + L-Glutamine + UTP → ADP + Phosphate + L-Glutamate + CTP + 2 H+  (cytosol)
   Genes: 47770__SBML_DOTQSBML_DOT__peg_._1280

27. UTP:ammonia ligase(ADP-forming) (rxn00410_c), EC 6.3.4.2
   ATP + NH3 + UTP ⇌ ADP + Phosphate + CTP + 2 H+  (cytosol)
   Genes: 47770__SBML_DOTQSBML_DOT__peg_._1280

28. hydrogen-carbonate:L-glutamine amido-ligase (ADP-forming, carbamate-phosphorylating) (rxn00414_c), EC 6.3.5.5
   H2O + 2 ATP + L-Glutamine + H2CO3 → 2 ADP + Phosphate + L-Glutamate + 2 H+ + Carbamoylphosphate  (cytosol)
   Genes: (47770__SBML_DOTQSBML_DOT__peg_._1847 or 47770__SBML_DOTQSBML_DOT__peg_._968) and (47770__SBML_DOTQSBML_DOT__peg_._1848 or 47770__SBML_DOTQSBML_DOT__peg_._967)

29. Carbamoyl-phosphate:L-aspartate carbamoyltransferase (rxn01018_c), EC 2.1.3.2
   L-Aspartate + Carbamoylphosphate → Phosphate + H+ + N-Carbamoyl-L-aspartate  (cytosol)
   Genes: 47770__SBML_DOTQSBML_DOT__peg_._965

30. ATP:cytidine 5'-phosphotransferase (rxn00365_c), EC 2.7.1.-, 2.7.1.213, 2.7.1.48
   ATP + Cytidine ⇌ ADP + CMP + H+  (cytosol)
   Genes: 47770__SBML_DOTQSBML_DOT__peg_._830

31. UTP:cytidine 5'-phosphotransferase (rxn00368_c), EC 2.7.1.48
   UTP + Cytidine ⇌ UDP + CMP + H+  (cytosol)
   Genes: 47770__SBML_DOTQSBML_DOT__peg_._830

32. Deoxycytidine aminohydrolase (rxn01800_c), EC 3.5.4.14, 3.5.4.5
   H2O + H+ + Deoxycytidine → NH3 + Deoxyuridine  (cytosol)
   Genes: 47770__SBML_DOTQSBML_DOT__peg_._996

33. Cytidine aminohydrolase (rxn01368_c), EC 3.5.4.5
   H2O + H+ + Cytidine → NH3 + Uridine  (cytosol)
   Genes: 47770__SBML_DOTQSBML_DOT__peg_._996

34. Uridine:phosphate alpha-D-ribosyltransferase (rxn01366_c), EC 2.4.2.2, 2.4.2.3
   Phosphate + Uridine ⇌ Uracil + Ribose 1-phosphate  (cytosol)
   Genes: 47770__SBML_DOTQSBML_DOT__peg_._1680 or 47770__SBML_DOTQSBML_DOT__peg_._1681

35. uracil hydro-lyase (adding D-ribose 5-phosphate;pseudouridine-5'-phosphate-forming) (rxn00776_c), EC 3.2.-.-, 4.2.1.70
   Uracil + ribose-5-phosphate → H2O + Pseudouridine 5'-phosphate  (cytosol)
   Genes: 47770__SBML_DOTQSBML_DOT__peg_._1705 and 47770__SBML_DOTQSBML_DOT__peg_._1849 and 47770__SBML_DOTQSBML_DOT__peg_._516

36. UMP:diphosphate phospho-alpha-D-ribosyltransferase (rxn00711_c), EC 2.4.2.9
   Uracil + PRPP → PPi + H+ + UMP  (cytosol)
   Genes: (47770__SBML_DOTQSBML_DOT__peg_._850 or 47770__SBML_DOTQSBML_DOT__peg_._964) and 47770__SBML_DOTQSBML_DOT__peg_._551

Genes: 47770__SBML_DOTQSBML_DOT__peg_._1702, 47770__SBML_DOTQSBML_DOT__peg_._664, 47770__SBML_DOTQSBML_DOT__peg_._962, 47770__SBML_DOTQSBML_DOT__peg_._1298, 47770__SBML_DOTQSBML_DOT__peg_._961, 47770__SBML_DOTQSBML_DOT__peg_._966, 47770__SBML_DOTQSBML_DOT__peg_._830, 47770__SBML_DOTQSBML_DOT__peg_._1715, 47770__SBML_DOTQSBML_DOT__peg_._555, 47770__SBML_DOTQSBML_DOT__peg_._1705, 47770__SBML_DOTQSBML_DOT__peg_._1849, 47770__SBML_DOTQSBML_DOT__peg_._516, 47770__SBML_DOTQSBML_DOT__peg_._850, 47770__SBML_DOTQSBML_DOT__peg_._964, 47770__SBML_DOTQSBML_DOT__peg_._551, 47770__SBML_DOTQSBML_DOT__peg_._1280, 47770__SBML_DOTQSBML_DOT__peg_._965, 47770__SBML_DOTQSBML_DOT__peg_._1847, 47770__SBML_DOTQSBML_DOT__peg_._968, 47770__SBML_DOTQSBML_DOT__peg_._1848, 47770__SBML_DOTQSBML_DOT__peg_._967, 47770__SBML_DOTQSBML_DOT__peg_._1680, 47770__SBML_DOTQSBML_DOT__peg_._1681, 47770__SBML_DOTQSBML_DOT__peg_._1003, 47770__SBML_DOTQSBML_DOT__peg_._996, 47770__SBML_DOTQSBML_DOT__peg_._1367, 47770__SBML_DOTQSBML_DOT__peg_._1368, 47770__SBML_DOTQSBML_DOT__peg_._115, 47770__SBML_DOTQSBML_DOT__peg_._89, 47770__SBML_DOTQSBML_DOT__peg_._1092, 47770__SBML_DOTQSBML_DOT__peg_._54, 47770__SBML_DOTQSBML_DOT__peg_._1, 47770__SBML_DOTQSBML_DOT__peg_._1498, 47770__SBML_DOTQSBML_DOT__peg_._383